Pyrimidine synthesis in Campylobacter jejuni subsp jejuni LMG 23223
Subsystem of AGORA2 Campylobacter jejuni subsp jejuni LMG 23223, a genome-scale metabolic model of Campylobacter jejuni subsp jejuni LMG 23223, version 2.01. It holds 9 reactions and 12 genes.

1. Carbamoyl-Phosphate Synthase (Glutamine-Hydrolysing), EC 6.3.5.5
   2 ATP + L-glutamine + H2O + Bicarbonate -> 2 ADP + Carbamoyl phosphate + L-glutamate + 2 H+ + phosphate  (cytosol)
   Genes: 889241.3.1555_1.peg or 889241.3.279_4.peg
   Rhea 18636; KEGG R00575; MetaNetX MNXR96485

2. aspartate carbamoyltransferase, EC 2.1.3.2
   L-aspartate + Carbamoyl phosphate -> N-Carbamoyl-L-aspartate + H+ + phosphate  (cytosol)
   Genes: 889241.3.674_5.peg
   Rhea 20016; KEGG R01397; MetaNetX MNXR96080

3. Dihydroorotase, EC 3.5.2.3
   (S)-dihydroorotate + H2O <-> N-Carbamoyl-L-aspartate + H+  (cytosol)
   Genes: 889241.3.1528_6.peg
   Rhea 24299; KEGG R01993; MetaNetX MNXR97428

4. CTP Synthase (Glutamine), EC 6.3.4.2
   ATP + L-glutamine + H2O + UTP -> ADP + CTP + L-glutamate + 2 H+ + phosphate  (cytosol)
   Genes: 889241.3.229_19.peg
   Rhea 26429; KEGG R00573; MetaNetX MNXR96945

5. dihydoorotic acid dehydrogenase (quinone8), EC 1.3.5.2
   (S)-dihydroorotate + Ubiquinone-8 -> Orotate + Ubiquinol-8  (cytosol)
   Genes: 889241.3.1503_7.peg
   MetaNetX MNXR68704

6. Orotidine-5-phosphate pyrophosphate phosphoribosyltransferase, EC 2.4.2.10
   Orotate + 5-Phospho-alpha-D-ribose 1-diphosphate -> Orotidine 5-phosphate + Diphosphate  (cytosol)
   Genes: 889241.3.1457_13.peg
   MetaNetX MNXR69599

7. Orotidine-5-Phosphate Decarboxylase, EC 4.1.1.23
   H+ + Orotidine 5-phosphate -> CO2 + UMP  (cytosol)
   Genes: 889241.3.478_14.peg
   Rhea 11599; KEGG R00965; MetaNetX MNXR102190

8. dihydroorotic acid (menaquinone-8), EC 1.3.5.2
   (S)-dihydroorotate + Menaquinone 8 -> Menaquinol 8 + Orotate  (cytosol)
   Genes: 889241.3.1503_7.peg
   MetaNetX MNXR26702

9. yUMP synthetase, EC 4.2.1.70
   alpha-D-Ribose 5-phosphate + uracil <-> H2O + Pseudouridine 5-phosphate  (cytosol)
   Genes: (CJE104_RS02400 and CJE104_RS04995) or (unknown gene and CJE104_RS05825 and unknown gene and WP_002853086.1 and unknown genes
   MetaNetX MNXR70083